model_modified (SysBioChalmers/EnzymeConstrained_humanModels): Beta oxidation of phytanic acid (peroxisomal)
Organism: Homo sapiens
21 reactions and 20 genes.

- AMP + phytanoyl-CoA + PPi <=> ATP + CoA + phytanic acid in the cytosol. HMR_3480 (EC 6.2.1.24), encoded by SLC27A2.
- AMP + phytanoyl-CoA + PPi <=> ATP + CoA + phytanic acid in the peroxisome. HMR_3482 (EC 6.2.1.24), encoded by SLC27A2.
- AKG + O2 + phytanoyl-CoA => 2-hydroxyphytanoyl-CoA + CO2 + succinate in the peroxisome. HMR_3484 (EC 1.14.11.18), encoded by PHYH.
- 2-hydroxyphytanoyl-CoA => 2(S)-pristanal + formyl-CoA in the peroxisome. HMR_3486 (EC 4.1.-.-), encoded by HACL1 or KRTAP11-1.
- 2(S)-pristanal + H2O + NAD+ => (2R,6S,10S)-pristanate + H+ + NADH in the peroxisome. HMR_3488 (EC 1.14.11.18), encoded by PHYH.
- (2R,6S,10S)-pristanate + ATP + CoA <=> (2S)-pristanoyl-CoA + AMP + PPi in the peroxisome. HMR_3489 (EC 6.2.1.3), encoded by ACSL4 or ACSBG1 or ACOT2 or ACSL3 or ACSBG2 or SLC27A2 or ACSL1 or ACSL6 or ACOT4 or ACSL5.
- (2R)-pristanoyl-CoA <=> (2S)-pristanoyl-CoA in the peroxisome. Alpha-Methylacyl Coenzyme A Racemase (EC 5.1.99.4), encoded by AMACR.
- (2S)-pristanoyl-CoA + O2 => H2O2 + trans-2,3-dehydropristanoyl-CoA in the peroxisome. HMR_3498 (EC 1.3.3.6), encoded by ACOX3 or ACOX1.
- H2O + trans-2,3-dehydropristanoyl-CoA => 3-hydroxypristanoyl-CoA in the peroxisome. HMR_3501 (EC 4.2.1.17), encoded by EHHADH.
- 3-hydroxypristanoyl-CoA + NAD+ => 3-ketopristanoyl-CoA + H+ + NADH in the peroxisome. HMR_3503 (EC 1.1.1.35, 1.1.1.211), encoded by EHHADH or HSD17B4.
- 3-ketopristanoyl-CoA + CoA => 4,8,12-trimethyltridecanoyl-CoA + propanoyl-CoA in the peroxisome. 4, 8, 12-Trimethyltridecanoyl Coenzyme A:Propanoyl Coenzyme A C2-4, 8, 12-Trimethyltridecanoyltransferase (EC 2.3.1.154), encoded by ACAA1 or MYO5B.
- 4,8,12-trimethyltridecanoyl-CoA + O2 => (4R,8R,12R)-trimethyl-(2E)-tridecenoyl-CoA + H2O2 in the peroxisome. HMR_3506 (EC 1.3.3.6), encoded by ACOX3 or ACOX1.
- (4R,8R,12R)-trimethyl-(2E)-tridecenoyl-CoA + H2O => 3(R)-hydroxy-(4R,8R,12R)-trimethyl-tridecanoyl-CoA in the peroxisome. HMR_3508 (EC 4.2.1.17), encoded by EHHADH.
- 3(R)-hydroxy-(4R,8R,12R)-trimethyl-tridecanoyl-CoA + NAD+ => 3-oxo-(4R,8R,12R)-trimethyl-tridecanoyl-CoA + H+ + NADH in the peroxisome. HMR_3509 (EC 1.1.1.35, 1.1.1.211), encoded by EHHADH or HSD17B4.
- 3-oxo-(4R,8R,12R)-trimethyl-tridecanoyl-CoA + CoA => (2R,6R,10R)-trimethyl-hendecanoyl-CoA + acetyl-CoA in the peroxisome. HMR_3510 (EC 2.3.1.16), encoded by ACAA1 or MYO5B.
- (2R,6R,10R)-trimethyl-hendecanoyl-CoA => (2S,6R,10R)-trimethyl-hendecanoyl-CoA in the peroxisome. HMR_3511 (EC 5.1.99.4), encoded by AMACR.
- (2S,6R,10R)-trimethyl-hendecanoyl-CoA + O2 => (2S,6R,10R)-trimethyl-(2E)-hendecenoyl-CoA + H2O2 in the peroxisome. HMR_3512 (EC 1.3.3.6), encoded by ACOX3 or ACOX1.
- (2S,6R,10R)-trimethyl-(2E)-hendecenoyl-CoA + H2O => 3(R)-hydroxy-(2S,6R,10)-trimethyl-hendecanoyl-CoA in the peroxisome. HMR_3513 (EC 4.2.1.17), encoded by EHHADH.
- 3(R)-hydroxy-(2S,6R,10)-trimethyl-hendecanoyl-CoA + NAD+ => 3-oxo-(2S,6R,10R)-trimethyl-hendecanoyl-CoA + H+ + NADH in the peroxisome. HMR_3514 (EC 1.1.1.35, 1.1.1.211), encoded by EHHADH or HSD17B4.
- 3-oxo-(2S,6R,10R)-trimethyl-hendecanoyl-CoA + CoA => 4(R),8-dimethyl-nonanoyl-CoA + propanoyl-CoA in the peroxisome. HMR_3515 (EC 2.3.1.154), encoded by ACAA1 or MYO5B.
- (2R)-pristanoyl-CoA + AMP + PPi <=> ATP + CoA + pristanic acid in the peroxisome. HMR_3493 (EC 6.2.1.-), encoded by SLC27A2.